Porphyrin and chlorophyll metabolism in Desulfocapsa sulfexigens (strain DSM 10523 / SB164P1)
Subsystem of Path2Models BMID000000142358, a genome-scale metabolic model of Desulfocapsa sulfexigens (strain DSM 10523 / SB164P1). It holds 41 reactions and 28 genes.
The model assigns no subsystems; reactions are grouped by the KEGG pathway of their KEGG reaction, so a group may be only a fragment of its pathway. Arrows are two-way because the pipeline did not curate directions.

- 2 H(+) + heme b <=> Fe(2+) + Protoporphyrin in the intracellular. protoheme ferro-lyase (protoporphyrin-forming) (EC 4.99.1.1), encoded by UWK_01933. KEGG R00310.
- 4 H(+) + 4 Fe(2+) + dioxygen <=> 4 Fe(3+) + 2 H2O in the intracellular. Fe(II):oxygen oxidoreductase (EC 1.16.3.1), encoded by UWK_00388. KEGG R00078.
- H(+) + 2 H(+) + siroheme <=> Fe(2+) + sirohydrochlorin in the intracellular. S-Adenosyl-L-methionine:uroporphyrin-III C-methyltransferase (EC 4.99.1.4), encoded by UWK_00429. KEGG R02864.
- H(+) + NADH(2-) + sirohydrochlorin <=> NAD(+) + dihydrosirohydrochlorin in the intracellular. S-Adenosyl-L-methionine:uroporphyrin-III C-methyltransferase (EC 1.3.1.76, 2.1.1.107), encoded by UWK_00429. KEGG R03947.
- H(+) + 2 S-adenosyl-L-homocysteine + dihydrosirohydrochlorin <=> 2 S-adenosyl-L-methionine + uroporphyrinogen III(8-) in the intracellular. S-adenosyl-L-methionine:uroporphyrin-III C-methyltransferase (EC 2.1.1.107), encoded by UWK_00451. KEGG R03194.
- 2 CO(2) + 2 5'-deoxyadenosine + protoporphyrinogen(2-) + 2 L-methionine zwitterion <=> 2 S-adenosyl-L-methionine + coproporphyrinogen III(4-) in the intracellular. coproporphyrinogen-III:S-adenosyl-L-methionine oxidoreductase(decarboxylating) (EC 1.3.99.22), encoded by UWK_01114. KEGG R06895.
- H(+) + S-adenosyl-L-homocysteine + cobalt-factor III <=> S-adenosyl-L-methionine + cobalt-sirohydrochlorin in the intracellular. S-adenosyl-L-methionine:cobalt-factor-II C20-methyltransferase (EC 2.1.1.151), encoded by UWK_01296. KEGG R05808.
- S-adenosyl-L-homocysteine + cobalt-precorrin 4 <=> S-adenosyl-L-methionine + cobalt-precorrin 3 in the intracellular. R05809 (EC 2.1.1.131), encoded by UWK_02959. KEGG R05809.
- H(+) + S-adenosyl-L-homocysteine + cobalt-precorrin 5 <=> S-adenosyl-L-methionine + cobalt-precorrin 4 in the intracellular. cobalt-precorrin-4 methyltransferase (EC 2.1.1.133), encoded by UWK_03253. KEGG R05810.
- H(+) + precorrin-3A(7-) + S-adenosyl-L-homocysteine <=> S-adenosyl-L-methionine + dihydrosirohydrochlorin in the intracellular. S-adenosyl-L-methionine:precorrin-4 C20-methyltransferase (EC 2.1.1.130), encoded by UWK_01296. KEGG R03948.
- 2 H(+) + precorrin-4(8-) + S-adenosyl-L-homocysteine <=> precorrin-3B(7-) + S-adenosyl-L-methionine in the intracellular. S-adenosyl-L-methionine:precorrin-3B C17-methyltransferase (EC 2.1.1.131), encoded by UWK_02959. KEGG R05180.
- H(+) + precorrin-5(8-) + S-adenosyl-L-homocysteine <=> precorrin-4(8-) + S-adenosyl-L-methionine in the intracellular. S-adenosyl-L-methionine:precorrin-4 C11 methyltransferase (EC 2.1.1.133), encoded by UWK_03253. KEGG R05181.
- 2 H(+) + CO(2) + precorrin-8X(7-) + 2 S-adenosyl-L-homocysteine <=> 2 S-adenosyl-L-methionine + precorrin-6B in the intracellular. S-Adenosyl-L-methionine:1-precorrin-6Y C5,15-methyltransferase (C-12-decarboxylating) (EC 2.1.1.132), encoded by UWK_03254. KEGG R05149.
- 2 H(+) + S-adenosyl-L-homocysteine + cobalt-precorrin-6A <=> S-adenosyl-L-methionine + Cobalt-precorrin 5B in the intracellular. S-adenosyl-L-methionine:cobalt-precorrin-5B (C1)-methyltransferase (EC 2.1.1.195), encoded by UWK_03255. KEGG R07773.
- H(+) + acetaldehyde + Cobalt-precorrin 5B <=> 2 H(+) + H2O + cobalt-precorrin 5 in the intracellular. cobalt-precorrin 5A acylhydrolase (EC 3.7.1.12), encoded by UWK_02960. KEGG R07772.
- H(+) + cobalt-sirohydrochlorin <=> Co(2+) + sirohydrochlorin in the intracellular. sirohydrochlorin cobalt-lyase (EC 4.99.1.3), encoded by UWK_00753 or UWK_01297. KEGG R05807.
- 4 H(+) + uroporphyrinogen III(8-) <=> 4 CO(2) + coproporphyrinogen III(4-) in the intracellular. Uroporphyrinogen-III carboxy-lyase (EC 4.1.1.37), encoded by UWK_00075. KEGG R03197.
- 4 H(+) + uroporphyrinogen I <=> 4 CO(2) + coproporphyrinogen I in the intracellular. Uroporphyrinogen I carboxy-lyase (EC 4.1.1.37), encoded by UWK_00075. KEGG R04972.
- 2 H(+) + dioxygen + coproporphyrinogen III(4-) <=> 2 CO(2) + 2 H2O + protoporphyrinogen(2-) in the intracellular. Coproporphyrinogen:oxygen oxidoreductase(decarboxylating) (EC 1.3.3.3), encoded by UWK_01114. KEGG R03220.
- 3 hydrogen peroxide + Protoporphyrin <=> protoporphyrinogen(2-) + 3 dioxygen in the intracellular. protoporphyrinogen-IX:oxygen oxidoreductase (EC 1.3.3.4), encoded by UWK_01610. KEGG R03222.
- Protoporphyrin + 3 Menaquinol <=> protoporphyrinogen(2-) + 3 Menaquinone in the intracellular. protoporphyrinogen IX:menaquinone oxidoreductase (EC 1.3.5.3), encoded by UWK_01610. KEGG R09489.
- H2O + uroporphyrinogen III(8-) <=> preuroporphyrinogen(8-) in the intracellular. Hydroxymethylbilane hydro-lyase(cyclizing) (EC 4.2.1.75), encoded by UWK_00451. KEGG R03165.
- H2O + 4 porphobilinogen(1-) <=> 4 NH4(+) + preuroporphyrinogen(8-) in the intracellular. porphobilinogen:(4-[2-carboxyethyl]-3-[carboxymethyl]pyrrol-2-yl)methyltransferase (hydrolysing) (EC 2.5.1.61, 4.2.1.24, 4.3.1.8), encoded by UWK_01168. KEGG R00084.
- H(+) + 2 H2O + porphobilinogen(1-) <=> 2 5-aminolevulinate in the intracellular. 5-aminolevulinate hydro-lyase (adding 5-aminolevulinate and cyclizing; porphobilinogen-forming) (EC 4.2.1.24), encoded by UWK_03430. KEGG R00036.
- 5-aminolevulinate <=> (S)-4-amino-5-oxopentanoic acid zwitterion in the intracellular. (S)-4-Amino-5-oxopentanoate 4,5-aminomutase (EC 5.4.3.8), encoded by UWK_01662. KEGG R02272.
- H(+) + NADPH + L-glutamyl-tRNA(Glu) <=> (S)-4-amino-5-oxopentanoic acid zwitterion + NADP(+) + tRNA(Glu) in the intracellular. L-glutamate-semialdehyde: NADP+ oxidoreductase(L-glutamyl-tRNA(Glu)-forming) (EC 1.2.1.70), encoded by UWK_00427. KEGG R04109.
- ATP + L-glutamate + tRNA(Glu) <=> diphosphate(3-) + AMP + L-glutamyl-tRNA(Glu) in the intracellular. L-glutamate:tRNA(Glu) ligase (AMP-forming) (EC 6.1.1.17, 6.1.1.24), encoded by UWK_02490. KEGG R05578.
- H(+) + GTP + adenosylcobinamide phosphate(1-) <=> diphosphate(3-) + adenosylcobinamide-GDP in the intracellular. R05222 (EC 2.7.7.62), encoded by UWK_02957. KEGG R05222.
- H(+) + GMP(3-) + adenosylcobalamin <=> adenosylcobinamide-GDP + alpha-ribazole in the intracellular. R05223 (EC 2.7.8.26), encoded by UWK_02955. KEGG R05223.
- H(+) + precorrin-8X(7-) <=> hydrogenobyrinate in the intracellular. Precorrin 8X 11,12-methylmutase (EC 5.4.1.2), encoded by UWK_02951. KEGG R05177.
- 2 H2O + 2 ATP + 2 L-glutamine zwitterion + hydrogenobyrinate <=> 2 H(+) + 2 ADP + 2 L-glutamate + 2 phosphate + hydrogenobyrinate a,c-diamide in the intracellular. R05224 (EC 6.3.5.9), encoded by UWK_02639 or UWK_02952. KEGG R05224.
- 2 H(+) + 2 ADP + 2 L-glutamate + 2 phosphate + cob(II)yrinic acid a,c diamide(4-) <=> cob(II)yrinate(6-) + 2 H2O + 2 ATP + 2 L-glutamine zwitterion in the intracellular. cobyrinate:L-glutamine amido-ligase (ADP-forming) (EC 6.3.5.11), encoded by UWK_02639 or UWK_02952. KEGG R05815.
- cob(II)yrinate(6-) <=> cobalt-precorrin-8X in the intracellular. R05814 (EC 5.4.1.2), encoded by UWK_02951. KEGG R05814.
- H(+) + ATP + Cob(I)yrinate a,c diamide <=> adenosylcob(III)yrinate a,c-diamide + triphosphate(4-) in the intracellular. ATP:cob(I)yrinic acid-a,c-diamide Cobeta-adenosyltransferase (EC 2.5.1.17), encoded by UWK_03252. KEGG R05220.
- H(+) + cob(I)inamide + ATP <=> triphosphate(4-) + adenosylcobinamide in the intracellular. ATP:cobinamide Cobeta-adenosyltransferase (EC 2.5.1.17), encoded by UWK_03252. KEGG R07268.
- H(+) + ADP + adenosylcobinamide phosphate(1-) <=> ATP + adenosylcobinamide in the intracellular. R05221 (EC 2.7.1.156), encoded by UWK_02957. KEGG R05221.
- H(+) + GTP + adenosylcobinamide <=> H(+) + GDP(2-) + adenosylcobinamide phosphate(1-) in the intracellular. R06558 (EC 2.7.1.156), encoded by UWK_02957. KEGG R06558.
- H(+) + ADP + adenosylcobinamide phosphate(1-) + phosphate <=> (R)-1-ammoniopropan-2-yl phosphate(1-) + ATP + adenosylcobyrate in the intracellular. adenosylcobyric acid:(R)-1-aminopropan-2-yl phosphate ligase (EC 6.3.1.10), encoded by UWK_02953. KEGG R06529.
- H(+) + adenosylcobinamide + ADP + phosphate <=> (2R)-2-hydroxypropylammonium + ATP + adenosylcobyrate in the intracellular. adenosylcobyric acid:(R)-1-aminopropan-2-ol ligase (ADP-forming) (EC 6.3.1.10), encoded by UWK_02953. KEGG R07302.
- H2O + adenosylcobinamide <=> (2R)-2-hydroxypropylammonium + adenosylcobyrate in the intracellular. adenosylcobinamide amidohydrolase (EC 3.5.1.90), encoded by UWK_02953. KEGG R05226.
- H(+) + alpha-ribazole 5'-phosphate(2-) + nicotinate <=> 5,6-dimethylbenzimidazole + nicotinate beta-D-ribonucleotide in the intracellular. Nicotinate-nucleotide:dimethylbenzimidazole phospho-D-ribosyltransferase (EC 2.4.2.21), encoded by UWK_02956. KEGG R04148.

Genes: UWK_01114, UWK_01933, UWK_00388, UWK_01610, UWK_00075, UWK_00451, UWK_01168, UWK_03430, UWK_01662, UWK_00427, UWK_02490, UWK_00429, UWK_00753, UWK_01297, UWK_01296, UWK_02959, UWK_03253, UWK_02951, UWK_02639, UWK_02952, UWK_03252, UWK_02957, UWK_02955, UWK_02956, UWK_02953, UWK_03254, UWK_02960, UWK_03255